One subsystem of no_parentheses (marichards/methanococcus), a genome-scale metabolic model of an organism or community that the file does not name: 4 reactions and 1 gene.

reaction | equation | compartment | EC | gene rule | PMID
GGTT | Isopentenyldiphosphate + Geranylgeranyl_diphosphate -> PPi + All trans Pentaprenyl diphosphate C25H41O7P2 | cytoplasm | 2.5.1.81 | mmp0045 | -
PPTT | Isopentenyldiphosphate + All trans Pentaprenyl diphosphate C25H41O7P2 -> PPi + all-trans-Hexaprenyl_diphosphate | cytoplasm | 2.5.1.33 | mmp0045 | -
trans-hexaprenyltranstransferase | Isopentenyldiphosphate + all-trans-Hexaprenyl_diphosphate <-> PPi + all-trans-Heptaprenyl_diphosphate | cytoplasm | 2.5.1.30 | mmp0045 | -
rxn12008 | Isopentenyldiphosphate + all-trans-Heptaprenyl_diphosphate -> PPi + Farnesylfarnesylgeraniol | cytoplasm | 2.5.1.- | mmp0045 | -

Subsystem: Polyprenyl Diphosphate Biosynthesis